128944.3 (emmamglass/ProbioticsAndWomensHealth): Propanoate metabolism
Organism: Aerococcus urinaehominis
5 reactions and 7 genes.
The model file names no subsystems; reactions are grouped by the subsystem or pathway that their identifiers have in BiGG, VMH, KEGG or MetaCyc, so a group may be only a fragment of its pathway.
Identifiers like auh:AWM75_02295 are KEGG genes, often of other species, which seem to stand in for this genome's matching genes.

- Glycerone-phosphate -> 2-Oxopropanal + Phosphate in the cytosol. Glycerone-Phosphate Phosphate-Lyase (Methylglyoxal-Forming) (EC 4.2.3.3), encoded by auh:AWM75_02295.
- Propionate + ATP <-> Propionyl phosphate + ADP in the cytosol. ATP:propanoate phosphotransferase (EC 2.7.2.1, 2.7.2.15), encoded by auh:AWM75_07150 or achr:C2U31_11105.
- Phosphate + Propionyl-CoA <-> CoA + Propionyl phosphate in the cytosol. PTAALT-RXN (EC 2.3.1.-, 2.3.1.222, 2.3.1.8), encoded by auh:AWM75_02315.
- 2-Hydroxybutyrate + NAD <-> NADH + H+ + 2-Oxobutyrate in the cytosol. 2-Hydroxybutyrate:NAD+ oxidoreductase (EC 1.1.1.27), encoded by auh:AWM75_03765 or auh:AWM75_03430.
- 2-Oxobutyrate + CoA <-> Propionyl-CoA + Formate in the cytosol. 2-Oxobutanoate formate lyase (EC 2.3.1.-, 2.3.1.54), encoded by auh:AWM75_01165.

Genes: auh:AWM75_02295, auh:AWM75_01165, auh:AWM75_07150, achr:C2U31_11105, auh:AWM75_02315, auh:AWM75_03765, auh:AWM75_03430